KBase model GCF_000014865.1: Amino sugar and nucleotide sugar metabolism
Organism: Magnetococcus marinus MC-1
8 reactions and 12 genes.
The model file names no subsystems; reactions are grouped by the subsystem or pathway that their identifiers have in BiGG, VMH, KEGG or MetaCyc, so a group may be only a fragment of its pathway.

- H2O + Phosphoenolpyruvate + N-Acetyl-D-mannosamine => Phosphate + Neu5Ac in the cytosol. phosphoenolpyruvate:N-acetyl-D-mannosamine C-(1-carboxyvinyl)transferase (phosphate-hydrolysing, 2-carboxy-2-oxoethyl-forming) (EC 2.5.1.56, 4.1.3.19), encoded by MMC1_RS12320.
- CTP + Neu5Ac => PPi + H+ + CMP-N-acetylneuraminate in the cytosol. CTP:N-acetylneuraminate cytidylyltransferase (EC 2.7.7.43), encoded by MMC1_RS02885 and MMC1_RS12355.
- NADP + UDP-MurNAc <=> NADPH + H+ + UDP-N-acetylglucosamine enolpyruvate in the cytosol. UDP-N-acetylmuramate:NADP+ oxidoreductase (EC 1.1.1.158, 1.3.1.98), encoded by MMC1_RS03840.
- UDP-N-acetylglucosamine + Phosphoenolpyruvate <=> Phosphate + UDP-N-acetylglucosamine enolpyruvate in the cytosol. Phosphoenolpyruvate:UDP-N-acetyl-D-glucosamine 1-carboxyvinyl-transferase (EC 2.5.1.7), encoded by MMC1_RS06230.
- Acetyl-CoA + D-Glucosamine1-phosphate => CoA + H+ + N-Acetyl-D-glucosamine1-phosphate in the cytosol. Acetyl-CoA:D-glucosamine-1-phosphate N-acetyltransferase (EC 2.3.1.157), encoded by MMC1_RS17695.
- UTP + N-Acetyl-D-glucosamine1-phosphate <=> PPi + UDP-N-acetylglucosamine in the cytosol. UTP:N-acetyl-alpha-D-glucosamine-1-phosphate uridylyltransferase (EC 2.7.7.23), encoded by MMC1_RS17695.
- UDP-N-acetylglucosamine <=> UDP-N-acetyl-D-galactosamine in the cytosol. UDP-N-acetyl-D-glucosamine 4-epimerase (EC 5.1.3.2, 5.1.3.7), encoded by MMC1_RS03175 and MMC1_RS05440 and MMC1_RS03920 and MMC1_RS00820 and MMC1_RS11095.
- D-Glucosamine1-phosphate <=> D-Glucosamine phosphate in the cytosol. D-Glucosamine 1-phosphate 1,6-phosphomutase (EC 5.4.2.10), encoded by MMC1_RS01880.